Plant polysaccharide degradation in Enterococcus raffinosus DSM 5633
Subsystem of AGORA2 Enterococcus raffinosus DSM 5633, a genome-scale metabolic model of Enterococcus raffinosus DSM 5633, version 2.01. It holds 4 reactions and 3 genes.

reaction | equation | compartment | EC | gene rule | PMID
a-galactosidase (stachyose) | H2O + Stachyose <=> D-Galactose + Raffinose | cytosol | 3.2.1.22 | RV13_RS01415 or RV13_RS01635 | -
Raffinose galactohydrolase | H2O + Raffinose => D-Galactose + Sucrose | cytosol | 3.2.1.22 | RV13_RS01415 or RV13_RS01635 | -
raffinose hydrolyzing enzyme | H2O + Raffinose => D-Fructose + Melibiose | cytosol | 3.2.1.26 | RV13_RS18725 | -
a-galactosidase (melibiose) | H2O + Melibiose => D-Galactose + D-glucose | cytosol | 3.2.1.22 | RV13_RS01635 or RV13_RS01415 | -

Genes: RV13_RS01635, RV13_RS01415, RV13_RS18725